One subsystem of Enterobacter-Hormaechei (paromita98/RECONSTRUCTION-OF-GENOME-SCALE-METABOLIC-MODEL), a genome-scale metabolic model of Enterobacter hormaechei: 21 reactions.

1. UDPglucuronate beta-D-glucuronosyltransferase(acceptor-unspecific), EC 2.4.1.17
   UDPglucuronate + Estrone ⇌ UDP + Estrone glucuronide  (cytosol)

2. UDPglucuronate beta-D-glucuronosyltransferase(acceptor-unspecific), EC 2.4.1.17
   2 H+ + 2 UDPglucuronate + Bilirubin → 2 UDP + Bilirubin-bisglucuronoside  (cytosol)

3. UDPglucuronate beta-D-glucuronosyltransferase(acceptor-unspecific), EC 2.4.1.17
   UDPglucuronate + Androsterone ⇌ UDP + Androsterone glucuronide  (cytosol)

4. 17beta-hydroxysteroid UDP-glucuronosyltransferase, EC 2.4.1.17
   UDPglucuronate + Testosterone ⇌ UDP + Testosterone glucuronide  (cytosol)

5. rxn02078, EC 2.4.1.17
   H+ + UDPglucuronate + Tretin M → UDP + Retinoyl glucuronide  (cytosol)

6. UDPglucuronate beta-D-glucuronosyltransferase(acceptor-unspecific), EC 2.4.1.17
   UDPglucuronate + Estradiol ⇌ UDP + Estradiol-17beta 3-glucuronide  (cytosol)

7. UDPglucuronate beta-D-glucuronosyltransferase(acceptor-unspecific), EC 2.4.1.17
   UDPglucuronate + Etiocholan-3alpha-ol-17-one ⇌ UDP + Etiocholan-3alpha-ol-17-one 3-glucuronide  (cytosol)

8. UDPglucuronate beta-D-glucuronosyltransferase(acceptor-unspecific), EC 2.4.1.17
   UDPglucuronate + 2-Methoxyestrone ⇌ UDP + 2-Methoxyestrone 3-glucuronide  (cytosol)

9. UDPglucuronate beta-D-glucuronosyltransferase(acceptor-unspecific), EC 2.4.1.17
   UDPglucuronate + 2-Methoxyestradiol-17beta ⇌ UDP + 2-Methoxy-estradiol-17beta 3-glucuronide  (cytosol)

10. UDPglucuronate beta-D-glucuronosyltransferase(acceptor-unspecific), EC 2.4.1.17
   UDPglucuronate + Estriol ⇌ UDP + 16-Glucuronide-estriol  (cytosol)

11. UDP-glucuronate beta-D-glucuronosyltransferase, EC 2.4.1.17
   UDPglucuronate + Trichloroethanol ⇌ UDP + Urochloralic acid  (cytosol)

12. 3'-Phosphoadenylylsulfate:phenol sulfotransferase, EC 2.8.2.1
   3-phosphoadenylylsulfate + Phenol → H+ + Adenosine 3-5-bisphosphate + Arylsulfate  (cytosol)

13. rxn11787, EC 2.4.1.17
   UDPglucuronate + SN-38 ⇌ UDP + SN-38G  (cytosol)

14. rxn11789, EC 2.4.1.17
   UDPglucuronate + Codeine ⇌ UDP + Codeine-6-glucuronide  (cytosol)

15. rxn11790, EC 2.4.1.17
   UDPglucuronate + Morphine ⇌ UDP + Morphine-3-glucuronide  (cytosol)

16. rxn11791, EC 2.4.1.17
   UDPglucuronate + Morphine ⇌ UDP + Morphine-6-glucuronide  (cytosol)

17. UDPglucuronate beta-D-glucuronosyltransferase (acceptor-unspecific), EC 2.4.1.17
   UDPglucuronate + ROH ⇌ UDP + Glucuronide  (cytosol)

18. UDP-glucuronate glucuronohydrolase, EC 2.4.1.17
   H2O + UDPglucuronate → UDP + Glucuronate  (cytosol)

19. UDP-glucuronate glucuronohydrolase, EC 2.4.1.17
   H2O + UDPglucuronate → UDP + beta-D-Glucuronic acid  (cytosol)

20. R09426, EC 2.4.1.17
   UDPglucuronate + 4-(Methylnitrosamino)-1-(3-pyridyl)-1-butanol ⇌ UDP + 4-(Methylnitrosamino)-1-(3-pyridyl)-1-butanol glucuronide  (cytosol)

21. R09427, EC 2.4.1.17
   H+ + UDPglucuronate + 4-(Methylnitrosamino)-1-(3-pyridyl)-1-butanol ⇌ UDP + NNAL-N-glucuronide  (cytosol)

Subsystem: melatonin degradation I